Bacteroides_34 (cgj-tang/MAMBO_MCMC_run): Pyrimidine metabolism
Organism: an organism or community that the file does not name
55 reactions and 39 genes.
The model file names no subsystems; reactions are grouped by the subsystem or pathway that their identifiers have in BiGG, VMH, KEGG or MetaCyc, so a group may be only a fragment of its pathway.

- H2O + 2',3'-Cyclic CMP → 3'-CMP in the cytosol_0. 2',3'-Cyclic CMP 3'-nucleotidohydrolase (EC 3.1.4.16), encoded by (kb|g.2291.peg.4074) or (kb|g.2291.peg.3387).
- ATP + UDP ⇌ ADP + UTP in the cytosol_0. ATP:nucleoside-diphosphate phosphatransferase (EC 2.7.4.6), encoded by kb|g.2291.peg.3214.
- ATP + NH3 + UTP ⇌ ADP + Phosphate + CTP + 2 H+ in the cytosol_0. UTP:ammonia ligase(ADP-forming) (EC 6.3.4.2), encoded by kb|g.2291.peg.1713.
- ATP + CDP ⇌ ADP + CTP in the cytosol_0. ATP:nucleoside-diphosphate phosphatransferase (EC 2.7.4.6), encoded by kb|g.2291.peg.3214.
- CTP + trdrd → H2O + dCTP + trdox in the cytosol_0. Ribonucleotide reductase: CTP (EC 1.17.4.2), encoded by (kb|g.2291.peg.3244) or (kb|g.2291.peg.3357).
- Uridine + dCTP ⇌ UMP + dCDP in the cytosol_0. dCTP:uridine 5'-phosphotransferase (EC 2.7.1.48), encoded by kb|g.2291.peg.2841.
- dGTP + Uridine ⇌ UMP + dGDP in the cytosol_0. dGTP:uridine 5'-phosphotransferase (EC 2.7.1.48), encoded by kb|g.2291.peg.2841.
- Uridine + TTP ⇌ UMP + dTDP in the cytosol_0. dTTP:uridine 5'-phosphotransferase (EC 2.7.1.48), encoded by kb|g.2291.peg.2841.
- H2O + UMP → Phosphate + H+ + Uridine in the cytosol_0. Uridine 5'-monophosphate phosphohydrolase (EC 3.1.3.5), encoded by (kb|g.2291.peg.4074) or (kb|g.2291.peg.44) or (kb|g.2291.peg.377).
- ITP + Uridine ⇌ IDP + UMP in the cytosol_0. ITP:uridine 5'-phosphotransferase (EC 2.7.1.48), encoded by (kb|g.2291.peg.2250) or (kb|g.2291.peg.2841).
- ITP + Cytidine ⇌ CMP + IDP in the cytosol_0. ITP:cytidine 5'-phosphotransferase (EC 2.7.1.48), encoded by (kb|g.2291.peg.1136) or (kb|g.2291.peg.3024).
- UTP + Uridine ⇌ UDP + UMP in the cytosol_0. UTP:uridine 5'-phosphotransferase (EC 2.7.1.48), encoded by kb|g.2291.peg.2841.
- Uridine + dUTP ⇌ UMP + dUDP in the cytosol_0. dUTP:uridine 5'-phosphotransferase (EC 2.7.1.48), encoded by kb|g.2291.peg.2841.
- dATP + Uridine ⇌ UMP + dADP in the cytosol_0. dATP:uridine 5'-phosphotransferase (EC 2.7.1.48), encoded by kb|g.2291.peg.2841.
- ATP + Uridine ⇌ ADP + UMP in the cytosol_0. ATP:uridine 5'-phosphotransferase (EC 2.7.1.48), encoded by (kb|g.2291.peg.2250) or (kb|g.2291.peg.2841).
- GTP + Uridine ⇌ GDP + UMP in the cytosol_0. GTP:uridine 5'-phosphotransferase (EC 2.7.1.48), encoded by (kb|g.2291.peg.2250) or (kb|g.2291.peg.2841).
- dATP + Cytidine ⇌ CMP + dADP in the cytosol_0. dATP:cytidine 5'-phosphotransferase (EC 2.7.1.48), encoded by kb|g.2291.peg.2841.
- dUTP + Cytidine ⇌ CMP + dUDP in the cytosol_0. dUTP:cytidine 5'-phosphotransferase (EC 2.7.1.48), encoded by kb|g.2291.peg.2841.
- ATP + dUDP ⇌ ADP + dUTP in the cytosol_0. ATP:nucleoside-diphosphate phosphatransferase (EC 2.7.4.6), encoded by kb|g.2291.peg.3214.
- H2O + dUTP → PPi + dUMP in the cytosol_0. dUTP nucleotidohydrolase (EC 3.6.1.19, 3.6.1.23), encoded by kb|g.2291.peg.2529.
- ATP + Deoxyuridine ⇌ ADP + dUMP in the cytosol_0. ATP:deoxyuridine 5'-phosphotransferase (EC 2.7.1.21), encoded by kb|g.2291.peg.2725.
- 5-10-Methylenetetrahydrofolate + dUMP → dTMP + Dihydrofolate in the cytosol_0. 5,10-Methylenetetrahydrofolate:dUMP C-methyltransferase (EC 2.1.1.45), encoded by kb|g.2291.peg.3057.
- ATP + Thymidine ⇌ ADP + dTMP in the cytosol_0. ATP:thymidine 5'-phosphotransferase (EC 2.7.1.21), encoded by kb|g.2291.peg.2725.
- H2O + dTMP → Phosphate + H+ + Thymidine in the cytosol_0. Thymidylate 5'-phosphohydrolase (EC 3.1.3.35, 3.1.3.5), encoded by (kb|g.2291.peg.4074) or (kb|g.2291.peg.44) or (kb|g.2291.peg.377).
- ATP + dTMP → ADP + dTDP in the cytosol_0. ATP:dTMP phosphotransferase (EC 2.7.4.12, 2.7.4.13, 2.7.4.9), encoded by unknown gene.
- TTP + Cytidine ⇌ CMP + dTDP in the cytosol_0. dTTP:cytidine 5'-phosphotransferase (EC 2.7.1.48), encoded by kb|g.2291.peg.2841.
- ATP + dTDP ⇌ ADP + TTP in the cytosol_0. ATP:nucleoside-diphosphate phosphatransferase (EC 2.7.4.6), encoded by kb|g.2291.peg.3214.
- H2O + dUMP → Phosphate + H+ + Deoxyuridine in the cytosol_0. 5'-nucleotidase (dUMP) (EC 3.1.3.5), encoded by ((kb|g.2291.peg.4074) or (kb|g.2291.peg.44) or (kb|g.2291.peg.377)) or (kb|g.2291.peg.3723).
- Phosphate + H+ + Deoxyuridine ⇌ Uracil + deoxyribose-1-phosphate in the cytosol_0. deoxyuridine:orthophosphate 2-deoxy-D-ribosyltransferase (EC 2.4.2.1, 2.4.2.23, 2.4.2.3), encoded by (kb|g.2291.peg.3051) or (kb|g.2291.peg.2449).
- Uracil + ribose-5-phosphate → H2O + Pseudouridine 5'-phosphate in the cytosol_0. Uracil hydro-lyase (adding D-ribose 5-phosphate) (EC 3.2.-.-, 4.2.1.70), encoded by ((kb|g.2291.peg.283) and ((kb|g.2291.peg.3466) or (kb|g.2291.peg.2806))) or unknown genes and (kb|g.2291.peg.2602) and (kb|g.2291.peg.3710) and unknown gene and (kb|g.2291.peg.1975)).
- dGTP + Cytidine ⇌ CMP + dGDP in the cytosol_0. dGTP:cytidine 5'-phosphotransferase (EC 2.7.1.48), encoded by kb|g.2291.peg.2841.
- ATP + dCDP ⇌ ADP + dCTP in the cytosol_0. ATP:nucleoside-diphosphate phosphatransferase (EC 2.7.4.6), encoded by kb|g.2291.peg.3214.
- dCTP + Cytidine ⇌ CMP + dCDP in the cytosol_0. dCTP:cytidine 5'-phosphotransferase (EC 2.7.1.48), encoded by kb|g.2291.peg.2841.
- ATP + dCMP ⇌ ADP + dCDP in the cytosol_0. ATP:CMP phosphotransferase (EC 2.7.4.14, 2.7.4.25), encoded by (kb|g.2291.peg.1136) or (kb|g.2291.peg.3024).
- NADPH + H+ + trdox ⇌ NADP + trdrd in the cytosol_0. TRDR (EC 1.6.4.5, 1.8.1.9), encoded by kb|g.2291.peg.2668.
- UTP + trdrd → H2O + dUTP + trdox in the cytosol_0. Ribonucleotide reductase: UTP (EC 1.17.4.2), encoded by (kb|g.2291.peg.3244) or (kb|g.2291.peg.3357).
- CDP + trdrd → H2O + dCDP + trdox in the cytosol_0. 2'-Deoxycytidine diphosphate:oxidized-thioredoxin 2'-oxidoreductase (EC 1.17.4.1), encoded by (kb|g.2291.peg.4157) or (kb|g.2291.peg.4244).
- UDP + trdrd → H2O + dUDP + trdox in the cytosol_0. 2'-Deoxyuridine 5'-diphosphate:oxidized-thioredoxin (EC 1.17.4.1), encoded by (kb|g.2291.peg.4157) or (kb|g.2291.peg.4244).
- UTP + Cytidine ⇌ UDP + CMP in the cytosol_0. UTP:cytidine 5'-phosphotransferase (EC 2.7.1.48), encoded by (kb|g.2291.peg.2250) or (kb|g.2291.peg.2841).
- H2O + ATP + L-Glutamine + UTP → ADP + Phosphate + L-Glutamate + CTP + 2 H+ in the cytosol_0. UTP:ammonia ligase(ADP-forming) (EC 6.3.4.2), encoded by kb|g.2291.peg.1713.
- O2 + S-Dihydroorotate → H2O2 + Orotate in the cytosol_0. (S)-Dihydroorotate:oxygen oxidoreductase (EC 1.3.3.1, 1.3.98.1), encoded by (kb|g.2291.peg.1811) and (kb|g.2291.peg.1376).
- PRPP + Orotate → PPi + Orotidylic acid in the cytosol_0. Orotidine-5'-phosphate:pyrophosphate phosphoribosyltransferase (EC 2.4.2.10), encoded by kb|g.2291.peg.1641.
- H+ + Orotidylic acid → CO2 + UMP in the cytosol_0. Orotidine-5'-phosphate carboxy-lyase (EC 4.1.1.23), encoded by kb|g.2291.peg.206.
- H2O + CMP → Phosphate + H+ + Cytidine in the cytosol_0. Cytidine-5'-monophosphate phosphohydrolase (EC 3.1.3.5, 3.1.3.91), encoded by (kb|g.2291.peg.4074) or (kb|g.2291.peg.44) or (kb|g.2291.peg.377).
- GTP + Cytidine ⇌ GDP + CMP in the cytosol_0. GTP:cytidine 5'-phosphotransferase (EC 2.7.1.-, 2.7.1.48), encoded by (kb|g.2291.peg.2250) or (kb|g.2291.peg.2841).
- H2O + H+ + Cytidine → NH3 + Uridine in the cytosol_0. Cytidine aminohydrolase (EC 3.5.4.5), encoded by kb|g.2291.peg.2206.
- ATP + Cytidine ⇌ ADP + CMP in the cytosol_0. ATP:cytidine 5'-phosphotransferase (EC 2.7.1.-, 2.7.1.213, 2.7.1.48), encoded by (kb|g.2291.peg.2250) or (kb|g.2291.peg.2841).
- ATP + CMP ⇌ ADP + CDP in the cytosol_0. ATP:CMP phosphotransferase (EC 2.7.4.14, 2.7.4.25), encoded by (kb|g.2291.peg.1136) or (kb|g.2291.peg.3024).
- H2O + 2',3'-Cyclic UMP → 3'-UMP in the cytosol_0. 2',3'-Cyclic UMP 3'-nucleotidohydrolase (EC 3.1.4.16), encoded by (kb|g.2291.peg.4074) or (kb|g.2291.peg.3387).
- H2O + dCMP → Phosphate + H+ + Deoxycytidine in the cytosol_0. 2'-Deoxycytidine 5'-monophosphate phosphohydrolase (EC 3.1.3.-, 3.1.3.5), encoded by (kb|g.2291.peg.4074) or (kb|g.2291.peg.44) or (kb|g.2291.peg.377).
- H2O + H+ + Deoxycytidine → NH3 + Deoxyuridine in the cytosol_0. Deoxycytidine aminohydrolase (EC 3.5.4.14, 3.5.4.5), encoded by kb|g.2291.peg.2206.
- H2O + S-Dihydroorotate ⇌ H+ + N-Carbamoyl-L-aspartate in the cytosol_0. (S)-Dihydroorotate amidohydrolase (EC 3.5.2.3), encoded by kb|g.2291.peg.3987.
- H2O + 2 ATP + L-Glutamine + H2CO3 → 2 ADP + Phosphate + L-Glutamate + H+ + Carbamoylphosphate in the cytosol_0. Carbon-dioxide:L-glutamine amido-ligase (ADP-forming, (EC 6.3.5.5), encoded by (kb|g.2291.peg.373) and ((kb|g.2291.peg.2161) or (kb|g.2291.peg.228)).
- L-Aspartate + Carbamoylphosphate → Phosphate + 2 H+ + N-Carbamoyl-L-aspartate in the cytosol_0. Carbamoyl-phosphate:L-aspartate carbamoyltransferase (EC 2.1.3.2), encoded by (kb|g.2291.peg.1368) or (kb|g.2291.peg.1457).
- H2O + H+ + dCMP → NH3 + dUMP in the cytosol_0. dCMP aminohydrolase (EC 3.5.4.12), encoded by kb|g.2291.peg.4153.

Genes: kb|g.2291.peg.2841, kb|g.2291.peg.2250, kb|g.2291.peg.3214, kb|g.2291.peg.1368, kb|g.2291.peg.1457, kb|g.2291.peg.2725, kb|g.2291.peg.206, kb|g.2291.peg.4074, kb|g.2291.peg.3387, kb|g.2291.peg.2529, kb|g.2291.peg.2206, kb|g.2291.peg.1136, kb|g.2291.peg.3024, kb|g.2291.peg.1713, kb|g.2291.peg.3244, kb|g.2291.peg.3357, kb|g.2291.peg.283, kb|g.2291.peg.3466, kb|g.2291.peg.2806, kb|g.2291.peg.2602, kb|g.2291.peg.3710, kb|g.2291.peg.1975, kb|g.2291.peg.1811, kb|g.2291.peg.1376, kb|g.2291.peg.44, kb|g.2291.peg.377, kb|g.2291.peg.3057, kb|g.2291.peg.3987, kb|g.2291.peg.4157, kb|g.2291.peg.4244, kb|g.2291.peg.3723, kb|g.2291.peg.373, kb|g.2291.peg.2161, kb|g.2291.peg.228, kb|g.2291.peg.4153, kb|g.2291.peg.2668, kb|g.2291.peg.1641, kb|g.2291.peg.3051, kb|g.2291.peg.2449